D-Alanine metabolism in Homo sapiens
Subsystem of Recon3_3 (opencobra/COBRA.papers), a genome-scale metabolic model of Homo sapiens. It holds 4 reactions and 3 genes.
The model file names no subsystems; reactions are grouped by the subsystem or pathway that their identifiers have in BiGG, VMH, KEGG or MetaCyc, so a group may be only a fragment of its pathway.

1. D-Alanine Transport to Perixosome (DALAxt)
   D-Alanine [cytosol] → D-Alanine [peroxisome]

2. D-Alanine Oxidase, Peroxisomal (DALAOXx), EC 1.4.3.3
   Oxygen + H2O + D-Alanine → Hydrogen Peroxide + Pyruvate + Ammonium  (peroxisome)
   Genes: DAO
   Evidence: PMID 9153402

3. Pyruvate Peroxisomal Transport via Proton Symport (PYRt2p)
   H+ [cytosol] + Pyruvate [cytosol] ⇌ H+ [peroxisome] + Pyruvate [peroxisome]
   Genes: SLC16A1 or SLC16A7
   Evidence: PMID 12705896, 12739169, 9786900

4. D-Alanine:D-Alanine Ligase (ADP-Forming) (HMR_9798), EC 6.3.2.4
   ATP + 2 D-Alanine → H+ + ADP + Orthophosphate + D-Alanyl-D-Alanine  (cytosol)
   KEGG R01150